Degradation of aromatic compounds - Aurantiacibacter gangjinensis
KEGG pathway egn01220
Organism: Aurantiacibacter gangjinensis (Prokaryotes > Bacteria > Alphaproteobacteria > Aurantiacibacter)
Genes are placed on KEGG's reference pathway by orthology. The organism may not use every step.
Class: Pathway map

## Reactions
  trans-Cinnamate => cis-3-(3-Carboxyethenyl)-3,5-cyclohexadiene-1,2-diol. trans-Cinnamate + Oxygen + NADH + H+ <=> cis-3-(3-Carboxyethenyl)-3,5-cyclohexadiene-1,2-diol + NAD+ (R06783, EC 1.14.12.19). Catalysed by 3-phenylpropionate/trans-cinnamate dioxygenase ferredoxin reductase component: BMF35_a0541.
  Phenylpropanoate => cis-3-(Carboxy-ethyl)-3,5-cyclo-hexadiene-1,2-diol. Phenylpropanoate + Oxygen + NADH + H+ <=> cis-3-(Carboxy-ethyl)-3,5-cyclo-hexadiene-1,2-diol + NAD+ (R06782, EC 1.14.12.19). Catalysed by 3-phenylpropionate/trans-cinnamate dioxygenase ferredoxin reductase component: BMF35_a0541.
  1-Hydroxymethylnaphthalene => 1-Naphthaldehyde. 1-Hydroxymethylnaphthalene + NAD+ <=> 1-Naphthaldehyde + NADH + H+ (R06917, EC 1.1.1.1). Catalysed by S-(hydroxymethyl)glutathione dehydrogenase / alcohol dehydrogenase: BMF35_a0960.
  (2-Naphthyl)methanol => 2-Naphthaldehyde. (2-Naphthyl)methanol + NAD+ <=> 2-Naphthaldehyde + NADH + H+ (R06927, EC 1.1.1.1). Catalysed by S-(hydroxymethyl)glutathione dehydrogenase / alcohol dehydrogenase: BMF35_a0960.
